One subsystem of AGORA2 Aeromonas veronii AMC35, a genome-scale metabolic model of Aeromonas veronii AMC35, version 2.01: 19 reactions and 26 genes.

1. L-aspartate oxidase, EC 1.4.3.16
   L-aspartate + Water + O2 → Hydrogen peroxide + Ammonium + Oxaloacetate  (cytosol)
   Genes: HMPREF1170_RS18665 or WP_005362689.1

2. L-aspartate oxidase, EC 1.4.3.16
   L-aspartate + Fumarate → proton + Iminoaspartate + Succinate  (cytosol)

3. quinolinate synthase, EC 4.1.99.-
   Dihydroxyacetone phosphate + Iminoaspartate → 2 Water + hydrogenphosphate + quinolinate(2-)  (cytosol)
   Genes: 1073385.3.3865.peg

4. Nicotinate-Nucleotide Diphosphorylase (Carboxylating), EC 2.4.2.19
   2 proton + 5-Phospho-alpha-D-ribose 1-diphosphate + quinolinate(2-) → Carbon dioxide + Nicotinate D-ribonucleotide + Diphosphate  (cytosol)
   Genes: 1073385.3.86.peg

5. Nicotinate-Nucleotide Adenylyltransferase, EC 2.7.7.1, 2.7.7.18
   ATP + proton + Nicotinate D-ribonucleotide → Deamino-NAD+ + Diphosphate  (cytosol)
   Genes: 1073385.3.3589_4.peg

6. NAD synthase (nh3), EC 6.3.1.5, 6.3.5.1
   ATP + Deamino-NAD+ + Ammonium → AMP + proton + Nicotinamide adenine dinucleotide + Diphosphate  (cytosol)
   Genes: 1073385.3.1025.peg

7. NAD Synthase (Glutamine-Hydrolysing), EC 6.3.5.1
   ATP + Deamino-NAD+ + L-glutamine + Water → AMP + L-glutamate + proton + Nicotinamide adenine dinucleotide + Diphosphate  (cytosol)
   Genes: HMPREF1170_RS05175 or WP_005359817.1

8. Nicotinate-nucleotide dimethylbenzimidazole phosphoribosyltransferase, EC 2.4.2.21
   5,6-Dimethylbenzimidazole + Nicotinate D-ribonucleotide → N1-(5-Phospho-alpha-D-ribosyl)-5,6-dimethylbenzimidazole + proton + Nicotinate  (cytosol)

9. NAPRTase, EC 2.4.2.11
   proton + Nicotinate + 5-Phospho-alpha-D-ribose 1-diphosphate → Nicotinate D-ribonucleotide + Diphosphate  (cytosol)
   Genes: HMPREF1170_RS03190 or WP_005357451.1

10. Nicotinate D-Ribonucleotide Phosphohydrolase, EC 3.1.3.-, 3.1.3.5
   Water + Nicotinate D-ribonucleotide → Nicotinate D-ribonucleoside + hydrogenphosphate  (cytosol)
   Genes: HMPREF1170_RS06485 or HMPREF1170_RS17490 or HMPREF1170_RS13720

11. nucleotide phosphatase, EC 2.4.2.1
   proton + Nicotinate + alpha-D-Ribose 1-phosphate ⇌ Nicotinate D-ribonucleoside + hydrogenphosphate  (cytosol)
   Genes: (HMPREF1170_RS05230 or HMPREF1170_RS03205) or WP_005340471.1

12. L-aspartate oxidase, EC 1.4.3.16
   L-aspartate + O2 → Hydrogen peroxide + proton + Iminoaspartate  (cytosol)
   Genes: 1073385.3.3717.peg

13. NAD Kinase, EC 2.7.1.23
   ATP + Nicotinamide adenine dinucleotide → ADP + proton + Nicotinamide adenine dinucleotide phosphate  (cytosol)
   Genes: HMPREF1170_RS08575

14. NAD kinase (dTTP), EC 2.7.1.23
   dTTP + Nicotinamide adenine dinucleotide → dTDP + proton + Nicotinamide adenine dinucleotide phosphate  (cytosol)
   Genes: HMPREF1170_RS08575

15. nicotinamide-nucleotide adenylyltransferase, EC 2.7.7.1, 2.7.7.18
   ATP + proton + NMN → Nicotinamide adenine dinucleotide + Diphosphate  (cytosol)
   Genes: WP_005358351.1 or HMPREF1170_RS18000

16. NMN phosphatase, EC 3.1.3.2
   ADP + proton + NMN → ATP + N-Ribosylnicotinamide  (cytosol)
   Genes: HMPREF1170_RS05115

17. Purine-Nucleoside Phosphorylase, EC 2.4.2.-, 2.4.2.1
   hydrogenphosphate + N-Ribosylnicotinamide ⇌ proton + Nicotinamide + alpha-D-Ribose 1-phosphate  (cytosol)
   Genes: (HMPREF1170_RS05230 or HMPREF1170_RS03205) or HMPREF1170_RS17530 or WP_005340471.1

18. nicotinamidase, EC 3.5.1.19
   Water + Nicotinamide → Nicotinate + Ammonium  (cytosol)
   Genes: HMPREF1170_RS03195

19. NAD(P) transhydrogenase (B-specific), EC 1.6.1.1
   Nicotinamide adenine dinucleotide + Nicotinamide adenine dinucleotide phosphate - reduced ⇌ Nicotinamide adenine dinucleotide - reduced + Nicotinamide adenine dinucleotide phosphate  (cytosol)
   Genes: HMPREF1170_RS03540 or (HMPREF1170_RS03545 or WP_005339759.1)

Subsystem: NAD metabolism